Cardiolipin Biosynthesis CL(i-12:0/i-13:0/a-17:0/a-15:0)[rac] (SMP0382250)

Organism: Homo sapiens
Category: Metabolite Pathway / Metabolic

Description
Cardiolipin (CL) is an important component of the inner mitochondrial membrane where it constitutes about 20% of the total lipid composition. It is essential for the optimal function of numerous enzymes that are involved in mitochondrial energy metabolism (Wikipedia). Cardiolipin biosynthesis occurs mainly in the mitochondria, but there also exists an alternative synthesis route for CDP-diacylglycerol that takes place in the endoplasmic reticulum. This second route may supplement this pathway. All membrane-localized enzymes are coloured dark green in the image. First, dihydroxyacetone phosphate (or glycerone phosphate) from glycolysis is used by the cytosolic enzyme glycerol-3-phosphate dehydrogenase [NAD(+)] to synthesize sn-glycerol 3-phosphate. Second, the mitochondrial outer membrane enzyme glycerol-3-phosphate acyltransferase esterifies an acyl-group to the sn-1 position of sn-glycerol 3-phosphate to form 1-acyl-sn-glycerol 3-phosphate (lysophosphatidic acid or LPA). Third, the enzyme 1-acyl-sn-glycerol-3-phosphate acyltransferase converts LPA into phosphatidic acid (PA or 1,2-diacyl-sn-glycerol 3-phosphate) by esterifying an acyl-group to the sn-2 position of the glycerol backbone. PA is then transferred to the inner mitochondrial membrane to continue cardiolipin synthesis. Fourth, magnesium-dependent phosphatidate cytidylyltransferase catalyzes the conversion of PA into CDP-diacylglycerol. Fifth, CDP-diacylglycerol--glycerol-3-phosphate 3-phosphatidyltransferase synthesizes phosphatidylglycerophosphate (PGP). Sixth, phosphatidylglycerophosphatase and protein-tyrosine phosphatase dephosphorylates PGP to form phosphatidylglycerol (PG). Last, cardiolipin synthase catalyzes the synthesis of cardiolipin by transferring a phosphatidyl group from a second CDP-diacylglycerol to PG. It requires a divalent metal cation cofactor.

Proteins
Glycerol-3-phosphate dehydrogenase [NAD(+)], cytoplasmic (GPD1, P21695); 1-Acyl-sn-glycerol-3-phosphate acyltransferase epsilon (AGPAT5, Q9NUQ2); Phosphatidate cytidylyltransferase 2 (CDS2, O95674); CDP-diacylglycerol--glycerol-3-phosphate 3-phosphatidyltransferase, mitochondrial (PGS1, Q32NB8); Phosphatidylglycerophosphatase and protein-tyrosine phosphatase 1 (PTPMT1, Q8WUK0); Cardiolipin synthase (CRLS1, Q9UJA2); Glycerol-3-phosphate acyltransferase

Genes in the diagram
GPAM

Metabolites
CDP-DG(a-17:0/a-15:0); CDP-DG(i-12:0/i-13:0); Coenzyme A; Cytidine monophosphate; Cytidine triphosphate; Dihydroxyacetone phosphate; Glycerol 3-phosphate; Hydrogen Ion; Isododecanoyl-CoA; Isotridecanoyl-CoA; LysoPA(i-12:0/0:0); NAD; NADH; PA(i-12:0/i-13:0); PG(16:0/16:0); PGP(i-12:0/i-13:0); Phosphate; Pyrophosphate; Water

Reactions among these elements
1. Dihydroxyacetone phosphate + NADH => Glycerol 3-phosphate + NAD; catalysed by Glycerol-3-phosphate dehydrogenase [NAD(+)], cytoplasmic (GPD1)
2. Isododecanoyl-CoA + Glycerol 3-phosphate => Coenzyme A + LysoPA(i-12:0/0:0); catalysed by Glycerol-3-phosphate acyltransferase (GPAM)
3. LysoPA(i-12:0/0:0) + Isotridecanoyl-CoA => PA(i-12:0/i-13:0) + Coenzyme A; catalysed by 1-Acyl-sn-glycerol-3-phosphate acyltransferase epsilon (AGPAT5)
4. Cytidine triphosphate + PA(i-12:0/i-13:0) => Pyrophosphate + CDP-DG(i-12:0/i-13:0); catalysed by Phosphatidate cytidylyltransferase 2 (CDS2)
5. CDP-DG(i-12:0/i-13:0) + Glycerol 3-phosphate => PGP(i-12:0/i-13:0) + Cytidine monophosphate; catalysed by CDP-diacylglycerol--glycerol-3-phosphate 3-phosphatidyltransferase, mitochondrial (PGS1)

References
PMID 16678169, PMID 21173190, PMID 22409430, PMID 16460752, PMID 24549054, PMID 7772607, PMID 14702039, PMID 17974005